Cardiolipin Biosynthesis CL(i-12:0/i-22:0/a-17:0/a-21:0) (SMP0054352, PW055260)

Organism: Homo sapiens
Category: Disease

Summary:
Cardiolipin (CL) is an important component of the inner mitochondrial membrane where it constitutes about 20% of the total lipid composition. It is essential for the optimal function of numerous enzymes that are involved in mitochondrial energy metabolism. (Wikipedia) Cardiolipin biosynthesis occurs mainly in the mitochondria, but there also exists an alternative synthesis route for CDP-diacylglycerol that takes place in the endoplasmic reticulum. This second route may supplement this pathway. All membrane-localized enzymes are coloured dark green in the image. First, dihydroxyacetone phosphate (or glycerone phosphate) from glycolysis is used by the cytosolic enzyme glycerol-3-phosphate dehydrogenase [NAD(+)] to synthesize sn-glycerol 3-phosphate. Second, the mitochondrial outer membrane enzyme glycerol-3-phosphate acyltransferase esterifies an acyl-group to the sn-1 position of sn-glycerol 3-phosphate to form 1-acyl-sn-glycerol 3-phosphate (lysophosphatidic acid or LPA). Third, the enzyme 1-acyl-sn-glycerol-3-phosphate acyltransferase converts LPA into phosphatidic acid (PA or 1,2-diacyl-sn-glycerol 3-phosphate) by esterifying an acyl-group to the sn-2 position of the glycerol backbone. PA is then transferred to the inner mitochondrial membrane to continue cardiolipin synthesis. Fourth, magnesium-dependent phosphatidate cytidylyltransferase catalyzes the conversion of PA into CDP-diacylglycerol. Fifth, CDP-diacylglycerol--glycerol-3-phosphate 3-phosphatidyltransferase synthesizes phosphatidylglycerophosphate (PGP). Sixth, phosphatidylglycerophosphatase and protein-tyrosine phosphatase dephosphorylates PGP to form phosphatidylglycerol (PG). Last, cardiolipin synthase catalyzes the synthesis of cardiolipin by transferring a phosphatidyl group from a second CDP-diacylglycerol to PG. It requires a divalent metal cation cofactor. Newly synthesized cardiolipins undergo remodeling, a process carried out by the enzyme tafazzin. A mutated tafazzin gene disrupts this post-synthetic remodeling and causes Barth syndrome (BTHS), an X-linked human disease (PMID: 16973164). BTHS patients seem to lack acyl specificity and consequently, many potential cardiolipin species can exist (PMID: 16226238).

Steps:
1. NADH + Dihydroxyacetone phosphate + Hydrogen Ion => NAD + Glycerol 3-phosphate; catalysed by Glycerol-3-phosphate dehydrogenase [NAD(+)], cytoplasmic (GPD1)
2. Isododecanoyl-CoA + Glycerol 3-phosphate => Coenzyme A + LPA(i-12:0/0:0); catalysed by Glycerol-3-phosphate acyltransferase 1, mitochondrial (GPAM)
3. LPA(i-12:0/0:0) + Isodocosanoyl-CoA => Coenzyme A + PA(i-12:0/i-22:0); catalysed by 1-acyl-sn-glycerol-3-phosphate acyltransferase epsilon (AGPAT5)
4. PA(i-12:0/i-22:0) + Cytidine triphosphate => CDP-DG(i-12:0/i-22:0) + Pyrophosphate; catalysed by Phosphatidate cytidylyltransferase 2 (CDS2); EC 2.7.7.41
5. CDP-DG(i-12:0/i-22:0) + Glycerol 3-phosphate => Cytidine monophosphate + PGP(i-12:0/i-22:0); catalysed by CDP-diacylglycerol--glycerol-3-phosphate 3-phosphatidyltransferase, mitochondrial (PGS1); EC 2.7.8.5
6. Water + PGP(i-12:0/i-22:0) => PG(i-12:0/i-22:0) + Phosphate; catalysed by Phosphatidylglycerophosphatase and protein-tyrosine phosphatase 1 (PTPMT1)
7. PG(i-12:0/i-22:0) + CDP-DG(a-17:0/a-21:0) => Cytidine monophosphate + CL(i-12:0/i-22:0/a-17:0/a-21:0); catalysed by Cardiolipin synthase (CRLS1)

Linked pathways:
Glycolysis via Dihydroxyacetone phosphate

Proteins:
Phosphatidate cytidylyltransferase 2 (CDS2, O95674); Cardiolipin synthase (CRLS1, Q9UJA2); CDP-diacylglycerol--glycerol-3-phosphate 3-phosphatidyltransferase, mitochondrial (PGS1, Q32NB8); Glycerol-3-phosphate acyltransferase 1, mitochondrial (GPAM, Q9HCL2); Glycerol-3-phosphate dehydrogenase [NAD(+)], cytoplasmic (GPD1, P21695); Phosphatidylglycerophosphatase and protein-tyrosine phosphatase 1 (PTPMT1, Q8WUK0); 1-acyl-sn-glycerol-3-phosphate acyltransferase epsilon (AGPAT5, Q9NUQ2)

Metabolites:
CDP-DG(a-17:0/a-21:0); CDP-DG(i-12:0/i-22:0); CL(i-12:0/i-22:0/a-17:0/a-21:0); Coenzyme A; Cytidine monophosphate; Cytidine triphosphate; Dihydroxyacetone phosphate; Glycerol 3-phosphate; Hydrogen Ion; Isodocosanoyl-CoA; Isododecanoyl-CoA; LPA(i-12:0/0:0); NAD; NADH; PA(i-12:0/i-22:0); PG(i-12:0/i-22:0); PGP(i-12:0/i-22:0); Phosphate; Pyrophosphate; Water

References:
PMID 16678169, PMID 21173190, PMID 22409430, PMID 18238778, PMID 16460752, PMID 24549054, PMID 7772607, PMID 14702039, PMID 17974005